AGORA2 Leptotrichia wadei DSM 19758: Vitamin B6 metabolism
Organism: Leptotrichia wadei DSM 19758
3 reactions and 2 genes.
Reactions are grouped by the subsystem they have in other AGORA2 strains.

1. 4-Hydroxy-L-threonine synthase, EC 4.2.3.1
   H2O + O-Phospho-4-hydroxy-L-threonine -> 4-Hydroxy-L-threonine + phosphate  (cytoplasm)
   Genes: B055_RS0110255

2. Erythrose 4-phosphate dehydrogenase, EC 1.2.1.72
   D-Erythrose 4-phosphate + H2O + NAD+ <-> 4-Phospho-D-erythronate + 2 H+ + NADH  (cytoplasm)
   Genes: B055_RS0103270

3. Pyridoxine biosynthesis glutamine amidotransferase, EC 2.4.2.-
   Glyceraldehyde 3-phosphate + L-glutamine + D-ribulose 5-phosphate(2-) -> L-glutamate + 3 H2O + H+ + phosphate + Pyridoxal 5-phosphate  (cytoplasm)

Genes: B055_RS0110255, B055_RS0103270